# Atrazine degradation - Rhodococcus erythropolis BG43
KEGG pathway reb00791
Organism: Rhodococcus erythropolis BG43 (Prokaryotes > Bacteria > Actinomycetota > Rhodococcus)
Derived from the reference map by orthology, which does not show that the pathway is active here.
Only part of this genome's gene assignments is listed here.
Class: Metabolism > Xenobiotics biodegradation and metabolism

Reactions:
  Urea => CO2. Urea + H2O <=> CO2 + 2 Ammonia (R00131, EC 3.5.1.5). Catalysed by urease subunit alpha: ureC (XU06_01425), ureC (XU06_23145); urease subunit beta: XU06_01420, XU06_23150; urease subunit gamma: XU06_01415, XU06_23155.
  Urea => Urea-1-carboxylate. ATP + Urea + HCO3- <=> ADP + Orthophosphate + Urea-1-carboxylate (R00774, EC 6.3.4.6). Catalysed by urea/guanidine carboxylase: XU06_13710.
  Urea-1-carboxylate => CO2. Urea-1-carboxylate + H2O <=> 2 CO2 + 2 Ammonia (R00005, EC 3.5.1.54). Catalysed by allophanate hydrolase: XU06_07580.
  Urea => HCO3-. Urea + 2 H2O <=> HCO3- + 2 Ammonia (R13420, EC 3.5.1.5). Catalysed by urease subunit alpha: ureC; urease subunit beta: XU06_01420, XU06_23150; urease subunit gamma: XU06_01415, XU06_23155.
  ATP + Guanidine + HCO3- <=> ADP + Orthophosphate + Carboxyguanidine (R13626, EC 6.3.4.26). Catalysed by urea/guanidine carboxylase: XU06_13710.
  Carboxyguanidine + H2O <=> Urea-1-carboxylate + Ammonia (R13628, EC 3.5.1.140). Catalysed by carboxyguanidine deiminase: XU06_13700; carboxyguanidine deiminase: XU06_13705.
